Pathway: Selenocompound metabolism - Stutzerimonas stutzeri A1501
KEGG pathway psa00450
Organism: Stutzerimonas stutzeri A1501 (Prokaryotes > Bacteria > other Gammaproteobacteria > Stutzerimonas)
Derived from the reference map by orthology, which does not show that the pathway is active here.
Class: Metabolism > Metabolism of other amino acids

Reactions:
Hydrogen selenide => Selenophosphoric acid. ATP + Hydrogen selenide + H2O <=> AMP + Selenophosphoric acid + Orthophosphate (R03595, EC 2.7.9.3). Catalysed by selenide, water dikinase: selD (PST_1903).
L-Seryl-tRNA(Sec) + Selenophosphoric acid => L-Selenocysteinyl-tRNA(Sec). L-Seryl-tRNA(Sec) + Selenophosphoric acid <=> L-Selenocysteinyl-tRNA(Sec) + Orthophosphate (R08219, EC 2.9.1.1). Catalysed by L-seryl-tRNA(Ser) seleniumtransferase: selA (PST_0162).
Selenate => Adenylyl selenate. ATP + Selenate <=> Diphosphate + Adenylyl selenate (R04929, EC 2.7.7.4). Catalysed by bifunctional enzyme CysN/CysC: cysN (PST_1051); sulfate adenylyltransferase subunit 2: cysD (PST_1050).
Selenohomocysteine => L-Selenomethionine. Selenohomocysteine + 5-Methyltetrahydropteroyltri-L-glutamate <=> L-Selenomethionine + Tetrahydropteroyltri-L-glutamate (R09365, EC 2.1.1.13, 2.1.1.14). Catalysed by 5-methyltetrahydrofolate--homocysteine methyltransferase: metH (PST_2223); 5-methyltetrahydropteroyltriglutamate--homocysteine methyltransferase: metE (PST_2850).
L-Selenomethionine => Selenomethionyl-tRNA(Met). ATP + L-Selenomethionine + tRNA(Met) <=> AMP + Diphosphate + Selenomethionyl-tRNA(Met) (R04773, EC 6.1.1.10). Catalysed by methionyl-tRNA synthetase: metG (PST_1262).
Selenite => Hydrogen selenide. Hydrogen selenide + 3 NADP+ + 3 H2O <=> Selenite + 3 NADPH + 5 H+ (R03596, EC 1.8.1.9). Catalysed by thioredoxin reductase (NADPH): trxB1 (PST_2294), PST_3557.
Methylselenic acid => Methaneselenol. 2 NADPH + 2 H+ + Methylselenic acid <=> 2 NADP+ + 2 H2O + Methaneselenol (R09372, EC 1.8.1.9). Catalysed by thioredoxin reductase (NADPH): trxB1, PST_3557.
